Aminobenzoate degradation in Lactiplantibacillus plantarum
Subsystem of Lactobacillus plantarum strain Nizo2831 (Tjmoutinho/Lactobacillus), a genome-scale metabolic model of Lactiplantibacillus plantarum. It holds 3 reactions and 2 genes.
The model file names no subsystems; reactions are grouped by the subsystem or pathway that their identifiers have in BiGG, VMH, KEGG or MetaCyc, so a group may be only a fragment of its pathway.

1. Acylamide aminohydrolase, EC 3.5.1.4
   H2O + Benzamide → NH3 + Benzoate  (cytosol)
   Genes: 1590_._217_._peg_._2743

2. rxn03721, EC 3.1.8.1
   H2O + DNTP ⇌ H+ + PNP + DETP  (cytosol)
   Genes: 1590_._217_._peg_._3146

3. rxn03837, EC 3.1.8.1
   H2O + Paraoxon ⇌ H+ + PNP + Diethylphosphoric acid  (cytosol)
   Genes: 1590_._217_._peg_._3146